A KEGG organism pathway
Organism: Streptococcus pyogenes M1 476 (serotype M1) (Prokaryotes > Bacteria > Bacilli > Streptococcus)
Projected from a reference pathway through KEGG orthologs, so not all of it need apply to this organism.
Only part of this genome's gene assignments is listed here.

[Reactions]
  Adenylyl-[sulfur-carrier protein] => Thiocarboxy-[sulfur-carrier protein]. [Enzyme]-S-sulfanylcysteine + Adenylyl-[sulfur-carrier protein] + Reduced acceptor <=> AMP + Thiocarboxy-[sulfur-carrier protein] + [Enzyme]-cysteine + Acceptor (R07461, EC 2.8.1.4). Catalysed by tRNA uracil 4-sulfurtransferase: thiI (M1GAS476_0690).
  Thiamin monophosphate => Thiamine. Thiamin monophosphate + H2O <=> Thiamine + Orthophosphate (R02135, EC 3.1.3.100). Catalysed by ribosome biogenesis GTPase / thiamine phosphate phosphatase: M1GAS476_1733.
  Thiamin diphosphate => Thiamin monophosphate. Thiamin diphosphate + H2O <=> Thiamin monophosphate + Orthophosphate (R00615, EC 3.6.1.-). Catalysed by ribosome biogenesis GTPase / thiamine phosphate phosphatase: M1GAS476_1733.
  Thiamin diphosphate => Thiamin triphosphate. Thiamin diphosphate + ADP <=> Thiamin triphosphate + AMP (R11319, EC 2.7.4.3). Catalysed by adenylate kinase: adk (M1GAS476_0089).
  [Enzyme]-cysteine + L-Cysteine => [Enzyme]-S-sulfanylcysteine. [Enzyme]-cysteine + L-Cysteine <=> [Enzyme]-S-sulfanylcysteine + L-Alanine (R07460, EC 2.8.1.7). Catalysed by cysteine desulfurase: nifS1 (M1GAS476_0689), nifS2 (M1GAS476_0903).

Name of this pathway: Thiamine metabolism - Streptococcus pyogenes M1 476 (serotype M1)
KEGG pathway spym00730
Class: Metabolism > Metabolism of cofactors and vitamins
